AGORA2 Campylobacter jejuni subsp jejuni 84 25: Unassigned
Organism: Campylobacter jejuni subsp jejuni 84 25
5 reactions and 3 genes.

reaction | equation | compartment | EC | gene rule | PMID
Propanoate:CoA ligase (AMP-forming) irreversible | ATP + H+ + Propionate => Propinol adenylate + Diphosphate | cytosol | - | WP_002851288.1 or CJJ8425_RS07680 | -
Propinol Adenylate:Coa Ligase (AMP-Forming) Ec:6.2.1.17 Ec:6.2.1.1 | Propinol adenylate + CoA <=> AMP + H+ + Propanoyl-CoA | cytosol | 6.2.1.17 | WP_002851288.1 or CJJ8425_RS07680 | -
ATP:(R)-Glycerate 3-Phosphotransferase Ec:2.7.1.31 | ATP + D-glycerate => 3-Phospho-D-glycerate + ADP + H+ | cytosol | 2.7.1.31 | - | -
Isocitrate:NADP+ Oxidoreductase (Decarboxylating) Ec:1.1.1.42 | Isocitrate + NADP+ <=> oxalatosuccinate(3-) + H+ + NADPH | cytosol | 1.1.1.42 | CJJ8425_RS03410 | -
Oxalosuccinate:NADP+ Oxidoreductase (Decarboxylating) Ec:1.1.1.42 | oxalatosuccinate(3-) + H+ => 2-Oxoglutarate + CO2 | cytosol | 1.1.1.42 | CJJ8425_RS03410 | -

Genes: CJJ8425_RS03410, WP_002851288.1, CJJ8425_RS07680